SRR9275362.asm1 (Gibbons-Lab/2021_microbiome_course_data): Oxidative Phosphorylation
Organism: an organism or community that the file does not name
16 reactions and 16 genes.
The model file names no subsystems; reactions are grouped by the subsystem or pathway that their identifiers have in BiGG, VMH, KEGG or MetaCyc, so a group may be only a fragment of its pathway.

reaction | equation | compartment | EC | gene rule | PMID
ATP synthase (four protons for one ATP) (periplasm) | ADP [cytosol] + 4 H+ [periplasm] + Phosphate [cytosol] ⇌ ATP [cytosol] + H2O [cytosol] + 3 H+ [cytosol] | several | 3.6.3.14 | (k141_9_18 and k141_9_19) or (k141_9_18 and k141_9_20) or (k141_9_18 and k141_9_19 and k141_9_20) | -
Calcium transport via ABC system | ATP [cytosol] + Calcium [extracellular space] + H2O [cytosol] → ADP [cytosol] + Calcium [cytosol] + H+ [cytosol] + Phosphate [cytosol] | several | 3.6.3.8 | k141_18_26 | -
Hydrogenase (Demethylmenaquinone-8: 2 protons) (periplasm) | 2-Demethylmenaquinone 8 [cytosol] + Hydrogen [cytosol] + 2 H+ [cytosol] → 2-Demethylmenaquinol 8 [cytosol] + 2 H+ [periplasm] | several | 1.18.99.1 | - | -
NADH dehydrogenase (ubiquinone-8 ) | H+ + NADH + Ubiquinone-8 → NAD+ + Ubiquinol-8 | cytosol | - | k141_21_309 | -
NADPH Quinone Reductase (Ubiquinone-8) | H+ + NADPH + Ubiquinone-8 → NADP+ + Ubiquinol-8 | cytosol | - | k141_21_309 | -
NAD transhydrogenase | NAD+ + NADPH → NADH + NADP+ | cytosol | 1.6.1.1, 1.6.1.2, 1.6.1.3 | k141_21_219 or (k141_21_217 and k141_21_219) or (k141_21_217 and k141_21_218 and k141_21_219) | -
Polyphosphate kinase | ATP + Phosphate → ADP + Diphosphate | cytosol | - | k141_17_130 or k141_21_376 | -
Polyphosphate kinase | ATP + Diphosphate → ADP + Inorganic triphosphate | cytosol | - | k141_17_130 or k141_21_376 | -
Succinate dehyrdogenase | FADH2 + Ubiquinone-8 → FAD + Ubiquinol-8 | cytosol | - | k141_21_366 and k141_21_367 | -
Succinate dehydrogenase (irreversible) | Ubiquinone-8 + Succinate → Fumarate + Ubiquinol-8 | cytosol | - | k141_21_366 or (k141_21_366 and k141_21_367) | -
Tetrathionate Dehydrogenase ubiquinone 8  periplasm | Ubiquinol-8 [cytosol] + Tetrathionate [periplasm] → 2 H+ [periplasm] + Ubiquinone-8 [cytosol] + 2 Thiosulfate [periplasm] | several | - | - | -
NAD(P) transhydrogenase (periplasm) | 2 H+ [periplasm] + NADH [cytosol] + NADP+ [cytosol] → 2 H+ [cytosol] + NAD+ [cytosol] + NADPH [cytosol] | several | 1.6.1.1 | k141_21_217 and k141_21_219 | -
Thioredoxin reductase (NADPH) | H+ + NADPH + Oxidized thioredoxin → NADP+ + Reduced thioredoxin | cytosol | 1.6.4.5, 1.8.1.9 | k141_17_264 or k141_25_11 | -
Trithionate Reductase | Ubiquinol-8 [cytosol] + Trithionate [extracellular space] → 4 H+ [cytosol] + Ubiquinone-8 [cytosol] + Sulfite [extracellular space] + Thiosulfate [extracellular space] | several | - | - | -
Cytochrome oxidase bd (menaquinol-8: 2 protons) (periplasm) | 2 H+ [cytosol] + Menaquinol 8 [cytosol] + 0.5 O2 [cytosol] → H2O [cytosol] + 2 H+ [periplasm] + Menaquinone 8 [cytosol] | several | - | k141_12_105 | -
NADPH Quinone Reductase (Menaquinone-8) | H+ + Menaquinone 8 + NADPH → Menaquinol 8 + NADP+ | cytosol | - | k141_21_192 | -

Genes: k141_9_18, k141_9_19, k141_9_20, k141_18_26, k141_12_105, k141_21_309, k141_21_192, k141_21_219, k141_21_217, k141_21_218, k141_17_130, k141_21_376, k141_21_366, k141_21_367, k141_17_264, k141_25_11